One subsystem of Rpom_02 (C-CoMP-STC/rpom-fba), a genome-scale metabolic model of an organism or community that the file does not name: 3 reactions.
The model file names no subsystems; reactions are grouped by the subsystem or pathway that their identifiers have in BiGG, VMH, KEGG or MetaCyc, so a group may be only a fragment of its pathway.

- acrylonitrile + 2 H2O → acrylate + ammonium in the cytosol. Acrylonitrile aminohydrolase (EC 3.5.5.7), no gene assigned.
- acrylonitrile + H2O → acrylamide in the cytosol. acrylamide hydro-lyase (EC 4.2.1.84), no gene assigned.
- acrylamide + H2O → acrylate + ammonium in the cytosol. AMID5 (EC 3.5.1.4), no gene assigned.

Subsystem: superpathway of acrylonitrile degradation